One subsystem of AGORA2 Escherichia coli DEC2E, a genome-scale metabolic model of Escherichia coli DEC2E, version 2.01: 8 reactions and 12 genes.

- 2-Dehydro-3-deoxy-L-pentonate → 2,5-Dioxopentanoate + Water in the cytosol. 2-Dehydro-3-deoxy-L-arabinonate hydro-lyase (EC 4.2.1.43), encoded by WP_024168705.1 or BD19_RS13325 or BD19_RS13255 or WP_000048190.1. MetaNetX MNXR7131.
- L-ascorbate-6-phosphate + Water → 3-keto-L-gulonate-6-phosphate + proton in the cytosol. L-ascorbate 6-phosphate lactonase (EC 3.1.1.-), encoded by BD19_RS01135. MetaNetX MNXR68413.
- D-Galactarate → 5-Dehydro-4-deoxy-D-glucarate + Water in the cytosol. galactarate dehydratase (EC 4.2.1.42), encoded by BD19_RS07145 or (WP_001226620.1 or BD19_RS03750). MetaNetX MNXR2498.
- 5-Dehydro-4-deoxy-D-glucarate → 2-Hydroxy-3-oxopropanoate + Pyruvate in the cytosol. 5-dehydro-4-deoxyglucarate aldolase (EC 4.1.2.20), encoded by BD19_RS07155. MetaNetX MNXR2674.
- 2-Hydroxy-3-oxopropanoate + Pyruvate ⇌ 2-Dehydro-3-deoxy-D-glucarate in the cytosol. 2-dehydro-3-deoxyglucarate aldolase (EC 4.1.2.20), encoded by BD19_RS07155. MetaNetX MNXR6097.
- D-glucarate(2-) → 5-Dehydro-4-deoxy-D-glucarate + Water in the cytosol. glucarate dehydratase (EC 4.2.1.40), encoded by WP_000098244.1 or BD19_RS09345. MetaNetX MNXR2675.
- D-glucarate(2-) → 2-Dehydro-3-deoxy-D-glucarate + Water in the cytosol. D-glucarate hydro-lyase (EC 4.2.1.40), encoded by WP_000098244.1 or BD19_RS09345. MetaNetX MNXR17798.
- L-gulono-1,4-lactone + Water ⇌ L-gulonate + proton in the cytosol. L-Gulono-1,4-lactone lactonohydrolase, encoded by WP_000635534.1.

Genes: WP_024168705.1, BD19_RS13325, BD19_RS13255, WP_000048190.1, BD19_RS07155, BD19_RS01135, BD19_RS07145, WP_001226620.1, BD19_RS03750, WP_000098244.1, BD19_RS09345, WP_000635534.1

Subsystem: Ascorbate and aldarate metabolism